AGORA2 Staphylococcus aureus M0934: Pyrimidine catabolism
Organism: Staphylococcus aureus M0934
10 reactions and 4 genes.

1. DCMP Deaminase (DCMPDA), EC 3.5.4.12
   dCMP + H2O + H+ ⇌ dUMP + Ammonium  (cytosol)
   Genes: U3O_RS17425

2. 5-Nucleotidase (dUMP) (NTD1), EC 3.1.3.5, 3.1.3.89
   dUMP + H2O → Deoxyuridine + phosphate  (cytosol)
   Genes: U3O_RS09515

3. 5-Nucleotidase (UMP) (NTD2), EC 3.1.3.5
   H2O + UMP → phosphate + Uridine  (cytosol)
   Genes: U3O_RS09515

4. Pyrimidine-Nucleoside Phosphorylase (Uracil) (PYNP2r), EC 2.4.2.2, 2.4.2.3
   phosphate + Uridine ⇌ alpha-D-Ribose 1-phosphate + uracil  (cytosol)
   Genes: U3O_RS06565

5. pyrimidine nucleoside phosphorylase cytosine (PYNP1r), EC 2.4.2.2
   cytosine + alpha-D-Ribose 1-phosphate ⇌ Cytidine + phosphate  (cytosol)
   Genes: U3O_RS06565

6. Cytidine Deaminase (CYTD), EC 3.5.4.5
   Cytidine + H2O + H+ → Ammonium + Uridine  (cytosol)
   Genes: U3O_RS17325

7. 5-Nucleotidase (dCMP) (NTD3), EC 3.1.3.5, 3.1.3.89
   dCMP + H2O → Deoxycytidine + phosphate  (cytosol)
   Genes: U3O_RS09515

8. Deoxycytidine Deaminase (DCYTD), EC 3.5.4.5
   Deoxycytidine + H2O + H+ → Deoxyuridine + Ammonium  (cytosol)
   Genes: U3O_RS17325

9. 5-Nucleotidase (CMP) (NTD4), EC 3.1.3.5, 3.1.3.91
   CMP + H2O → Cytidine + phosphate  (cytosol)
   Genes: U3O_RS09515

10. 5-Nucleotidase (dTMP) (NTD5), EC 3.1.3.35, 3.1.3.5, 3.1.3.89
   dTMP + H2O → phosphate + Thymidine  (cytosol)
   Genes: U3O_RS09515

Genes: U3O_RS17325, U3O_RS17425, U3O_RS09515, U3O_RS06565